AGORA 1.03 Eubacterium brachy ATCC 33089: Vitamin B6 metabolism
Organism: Eubacterium brachy ATCC 33089
4 reactions and 4 genes.

reaction | equation | compartment | EC | gene rule | PMID
E4PD: Erythrose 4-phosphate dehydrogenase | D-Erythrose 4-phosphate + H2O + NAD+ <-> 4-Phospho-D-erythronate + 2 H+ + NADH | cytosol | 1.2.1.72 | g.209880.CDS.1366 | -
PLPS: Pyridoxine biosynthesis glutamine amidotransferase | Glyceraldehyde 3-phosphate + L-glutamine + D-ribulose 5-phosphate(2-) -> L-glutamate(1-) + 3 H2O + H+ + phosphate + Pyridoxal 5-phosphate | cytosol | - | g.209880.CDS.688 | -
OHPBAT: O-Phospho-4-hydroxy-L-threonine:2-oxoglutarate aminotransferase | L-glutamate(1-) + 2-Oxo-3-hydroxy-4-phosphobutanoate <-> 2-Oxoglutarate + O-Phospho-4-hydroxy-L-threonine | cytosol | 2.6.1.52 | g.209880.CDS.1196 | -
4HTHRS: 4-Hydroxy-L-threonine synthase | H2O + O-Phospho-4-hydroxy-L-threonine -> 4-Hydroxy-L-threonine + phosphate | cytosol | 4.2.3, 4.2.3.1 | g.209880.CDS.478 | -